A KEGG organism pathway
Organism: Roseovarius phycicola (Prokaryotes > Bacteria > Alphaproteobacteria > Roseovarius)
Derived from the reference map by orthology, which does not show that the pathway is active here.
Only part of this genome's gene assignments is listed here. (part 2 of 3)

Reaction sequence 18 (genes listed for only part of it)
5. 2-Polyprenyl-6-hydroxyphenol <=> 2-Polyprenyl-6-methoxyphenol. 2-Polyprenyl-6-hydroxyphenol + S-Adenosyl-L-methionine <=> 2-Polyprenyl-6-methoxyphenol + S-Adenosyl-L-homocysteine (R08769, EC 2.1.1.222). Catalysed by 2-polyprenyl-6-hydroxyphenyl methylase / 3-demethylubiquinone-9 3-methyltransferase: ubiG (RZ517_00665).
6. 2-Polyprenyl-6-methoxyphenol <=> 2-Methoxy-6-all-trans-polyprenyl-1,4-benzoquinol. 2-Polyprenyl-6-methoxyphenol + Oxygen <=> 2-Methoxy-6-all-trans-polyprenyl-1,4-benzoquinol + H2O (R12658, EC 1.14.13.-). Catalysed by 2-octaprenyl-6-methoxyphenol hydroxylase: RZ517_03515.
7. 2-Methoxy-6-all-trans-polyprenyl-1,4-benzoquinol <=> 5-Methoxy-2-methyl-3-(all-trans-polyprenyl)benzene-1,4-diol. S-Adenosyl-L-methionine + 2-Methoxy-6-all-trans-polyprenyl-1,4-benzoquinol <=> S-Adenosyl-L-homocysteine + 5-Methoxy-2-methyl-3-(all-trans-polyprenyl)benzene-1,4-diol (R09737, EC 2.1.1.201). Catalysed by demethylmenaquinone methyltransferase / 2-methoxy-6-polyprenyl-1,4-benzoquinol methylase: ubiE (RZ517_01320).
8. 5-Methoxy-2-methyl-3-(all-trans-polyprenyl)benzene-1,4-diol <=> 3-Demethylubiquinol. Reaction R12067.
9. 3-Demethylubiquinol <=> Ubiquinol. S-Adenosyl-L-methionine + 3-Demethylubiquinol <=> S-Adenosyl-L-homocysteine + Ubiquinol (R12657, EC 2.1.1.64). Catalysed by 2-polyprenyl-6-hydroxyphenyl methylase / 3-demethylubiquinone-9 3-methyltransferase: ubiG.

Reaction sequence 19 (genes listed for only part of it)
1. L-Aspartate <=> 4-Phospho-L-aspartate. Reaction R00480 (RZ517_06350), as in step 1 of reaction sequence 15.
2. 4-Phospho-L-aspartate <=> L-Aspartate 4-semialdehyde. Reaction R02291 (RZ517_16980), as in step 2 of reaction sequence 15.
3. L-Aspartate 4-semialdehyde <=> L-Homoserine. L-Homoserine + NAD+ <=> L-Aspartate 4-semialdehyde + NADH + H+ (R01773, EC 1.1.1.3). Catalysed by homoserine dehydrogenase: RZ517_14005. Alternatively: L-Homoserine + NADP+ <=> L-Aspartate 4-semialdehyde + NADPH + H+ (R01775, EC 1.1.1.3). Catalysed by homoserine dehydrogenase: RZ517_14005.
4. L-Homoserine <=> O-Phospho-L-homoserine. Reaction R01771.
5. O-Phospho-L-homoserine <=> L-Threonine. O-Phospho-L-homoserine + H2O <=> L-Threonine + Orthophosphate (R01466, EC 4.2.3.1). Catalysed by threonine synthase: thrC (RZ517_14450).

Reaction sequence 20 (genes listed for only part of it)
1. Acetyl-CoA + Oxaloacetate <=> Citrate. Citrate + CoA <=> Acetyl-CoA + H2O + Oxaloacetate (R00351, EC 2.3.3.1). Catalysed by citrate synthase: gltA (RZ517_11265).
2. Citrate <=> cis-Aconitate. Citrate <=> cis-Aconitate + H2O (R01325, EC 4.2.1.3). Catalysed by aconitate hydratase A / 2-methylisocitrate dehydratase: acnA (RZ517_03800).
3. cis-Aconitate <=> Isocitrate. Isocitrate <=> cis-Aconitate + H2O (R01900, EC 4.2.1.3). Catalysed by aconitate hydratase A / 2-methylisocitrate dehydratase: acnA.
4. Isocitrate <=> Glyoxylate. Reaction R00479.
5. Acetyl-CoA + Glyoxylate => (S)-Malate. Reaction R00472 or R00473 then R10612.
6. (S)-Malate <=> Oxaloacetate. (S)-Malate + NAD+ <=> Oxaloacetate + NADH + H+ (R00342, EC 1.1.1.37). Catalysed by malate dehydrogenase: mdh (RZ517_01845).

Reaction sequence 21 (genes listed for only part of it)
1. Ammonia <=> L-Glutamine. ATP + L-Glutamate + Ammonia <=> ADP + Orthophosphate + L-Glutamine (R00253, EC 6.3.1.2). Catalysed by glutamine synthetase: RZ517_04035, RZ517_07950, glnT (RZ517_11410), glnA (RZ517_11650), RZ517_12730, RZ517_12740.
2. L-Glutamine <=> Carbamoyl phosphate. 2 ATP + L-Glutamine + HCO3- + H2O <=> 2 ADP + Orthophosphate + L-Glutamate + Carbamoyl phosphate (R00575, EC 6.3.5.5). Catalysed by carbamoyl-phosphate synthase large subunit: carB (RZ517_15480); carbamoyl-phosphate synthase small subunit: carA (RZ517_13030).
3. Carbamoyl phosphate <=> L-Citrulline. Carbamoyl phosphate + L-Ornithine <=> Orthophosphate + L-Citrulline (R01398, EC 2.1.3.3). Catalysed by ornithine carbamoyltransferase: argF (RZ517_04795).
4. L-Citrulline <=> N-(L-Arginino)succinate. Reaction R01954.
5. N-(L-Arginino)succinate <=> L-Arginine. N-(L-Arginino)succinate <=> Fumarate + L-Arginine (R01086, EC 4.3.2.1). Catalysed by argininosuccinate lyase: argH (RZ517_01950).
6. L-Arginine <=> CO2 + Ammonia. Reaction R13308.

Reaction sequence 22 (genes listed for only part of it)
1. L-Valine <=> 3-Methyl-2-oxobutanoic acid. Reaction R01214 (RZ517_00350, RZ517_00775, RZ517_17145), as in step 5 of reaction sequence 1.
2. 3-Methyl-2-oxobutanoic acid <=> 2-Dehydropantoate. 5,10-Methylenetetrahydrofolate + 3-Methyl-2-oxobutanoic acid + H2O <=> Tetrahydrofolate + 2-Dehydropantoate (R01226, EC 2.1.2.11). Catalysed by 3-methyl-2-oxobutanoate hydroxymethyltransferase: panB (RZ517_04165).
3. 2-Dehydropantoate <=> (R)-Pantoate. Reaction R02472.
4. New starting compound: L-Aspartate <=> beta-Alanine. Reaction R00489.
5. (R)-Pantoate + beta-Alanine <=> Pantothenate. ATP + (R)-Pantoate + beta-Alanine <=> AMP + Diphosphate + Pantothenate (R02473, EC 6.3.2.1). Catalysed by pantoate--beta-alanine ligase: panC (RZ517_04160).

Further reactions
* 3-Oxo-OPC8-CoA <=> OPC6-CoA. OPC6-CoA + Acetyl-CoA <=> CoA + 3-Oxo-OPC8-CoA (R07891, EC 2.3.1.16). Catalysed by acetyl-CoA acyltransferase: RZ517_11270.
* 3-Oxo-OPC6-CoA <=> OPC4-CoA. OPC4-CoA + Acetyl-CoA <=> CoA + 3-Oxo-OPC6-CoA (R07895, EC 2.3.1.16). Catalysed by acetyl-CoA acyltransferase: RZ517_11270.
* 3-Oxo-OPC4-CoA <=> (+)-7-Isojasmonic acid CoA. (+)-7-Isojasmonic acid CoA + Acetyl-CoA <=> CoA + 3-Oxo-OPC4-CoA (R07899, EC 2.3.1.16). Catalysed by acetyl-CoA acyltransferase: RZ517_11270.
* Acetyl-CoA <=> Acetoacetyl-CoA. 2 Acetyl-CoA <=> CoA + Acetoacetyl-CoA (R00238, EC 2.3.1.16, 2.3.1.9). Catalysed by acetyl-CoA C-acetyltransferase: RZ517_03580, RZ517_14320, RZ517_16215, RZ517_16785; acetyl-CoA acyltransferase: RZ517_11270.
* 2-Phosphoglycolate <=> Glycolate. 2-Phosphoglycolate + H2O <=> Glycolate + Orthophosphate (R01334, EC 3.1.3.18). Catalysed by phosphoglycolate phosphatase: RZ517_02040, gph (RZ517_04150), RZ517_06295, RZ517_12255.
* Glycolate + Oxygen <=> Glyoxylate + Hydrogen peroxide (R00475, EC 1.1.3.15). Catalysed by glycolate dehydrogenase FAD-linked subunit: RZ517_17890; glycolate dehydrogenase FAD-binding subunit: RZ517_17895; glycolate dehydrogenase iron-sulfur subunit: glcF (RZ517_17900).
* Glyoxylate + L-Glutamate <=> 2-Oxoglutarate + Glycine. Glycine + 2-Oxoglutarate <=> Glyoxylate + L-Glutamate (R00372, EC 2.6.1.44). Catalysed by alanine-glyoxylate transaminase / (R)-3-amino-2-methylpropionate-pyruvate transaminase: RZ517_02310; alanine-glyoxylate transaminase / serine-glyoxylate transaminase / serine-pyruvate transaminase: RZ517_06095, RZ517_09185.
* Glycine <=> L-Serine. 5,10-Methylenetetrahydrofolate + Glycine + H2O <=> Tetrahydrofolate + L-Serine (R00945, EC 2.1.2.1). Catalysed by glycine hydroxymethyltransferase: RZ517_01335, glyA (RZ517_14375).
* L-Serine + Glyoxylate <=> Hydroxypyruvate + Glycine (R00588, EC 2.6.1.45). Catalysed by alanine-glyoxylate transaminase / serine-glyoxylate transaminase / serine-pyruvate transaminase: RZ517_06095, RZ517_09185.
* Hydroxypyruvate <=> D-Glycerate. D-Glycerate + NAD+ <=> Hydroxypyruvate + NADH + H+ (R01388, EC 1.1.1.26, 1.1.1.81). Catalysed by glyoxylate reductase: RZ517_05895; glyoxylate/hydroxypyruvate reductase: RZ517_04255.
* Hydroxypyruvate <=> D-Glycerate. D-Glycerate + NADP+ <=> Hydroxypyruvate + NADPH + H+ (R01392, EC 1.1.1.79, 1.1.1.81). Catalysed by glyoxylate/hydroxypyruvate reductase: RZ517_04255.
* Glycine <=> Ammonia. Glycine + Tetrahydrofolate + NAD+ <=> 5,10-Methylenetetrahydrofolate + Ammonia + CO2 + NADH + H+ (R01221, EC 1.4.1.27). Catalysed by glycine cleavage system P protein (glycine dehydrogenase): gcvP (RZ517_15125); dihydrolipoyl dehydrogenase: lpdA (RZ517_01895), lpdA (RZ517_09045); glycine cleavage system T protein (aminomethyltransferase): RZ517_05065, gcvT (RZ517_15135), RZ517_17340; glycine cleavage system H protein: gcvH (RZ517_15130).
* Demethylmenaquinol <=> Menaquinol. Demethylmenaquinol + S-Adenosyl-L-methionine <=> Menaquinol + S-Adenosyl-L-homocysteine (R09736, EC 2.1.1.163). Catalysed by demethylmenaquinone methyltransferase / 2-methoxy-6-polyprenyl-1,4-benzoquinol methylase: ubiE.
* D-Fructose 6-phosphate <=> D-Mannose 6-phosphate. D-Mannose 6-phosphate <=> D-Fructose 6-phosphate (R00772, EC 5.3.1.8). Catalysed by mannose-1-phosphate guanylyltransferase / mannose-6-phosphate isomerase: RZ517_02150.
* D-Mannose 6-phosphate <=> D-Mannose 1-phosphate (R01818, EC 5.4.2.8). Catalysed by phosphomannomutase / phosphoglucomutase: RZ517_17010.
* D-Mannose 1-phosphate <=> GDP-mannose. GTP + D-Mannose 1-phosphate <=> Diphosphate + GDP-mannose (R00885, EC 2.7.7.13). Catalysed by mannose-1-phosphate guanylyltransferase / mannose-6-phosphate isomerase: RZ517_02150.
* Glycine <=> 5-Aminolevulinate. Succinyl-CoA + Glycine <=> 5-Aminolevulinate + CoA + CO2 (R00830, EC 2.3.1.37). Catalysed by 5-aminolevulinate synthase: hemA (RZ517_09310), hemA (RZ517_11585), hemA (RZ517_13615).
* Anthraniloyl-CoA <=> 2-Methylquinolin-4-ol. Anthraniloyl-CoA + 2 Malonyl-CoA <=> 2-Methylquinolin-4-ol + 3 CO2 + 3 CoA (R12049, EC 2.3.1.-). Catalysed by acyl carrier protein: RZ517_04775, RZ517_10155.
* Indoleglycerol phosphate <=> Indole. Indoleglycerol phosphate <=> Indole + D-Glyceraldehyde 3-phosphate (R02340, EC 4.2.1.20). Catalysed by tryptophan synthase alpha chain: trpA; tryptophan synthase beta chain: trpB.
* L-Methionine <=> S-Adenosyl-L-methionine. Orthophosphate + Diphosphate + S-Adenosyl-L-methionine <=> ATP + L-Methionine + H2O (R00177, EC 2.5.1.6). Catalysed by S-adenosylmethionine synthetase: metK (RZ517_13150).
* gamma-Carotene <=> 1'-Hydroxy-gamma-carotene. gamma-Carotene + H2O <=> 1'-Hydroxy-gamma-carotene (R07516, EC 4.2.1.131). Catalysed by carotenoid 1,2-hydratase: RZ517_13710.
* 1'-Hydroxy-1',2'-dihydro-beta,psi-caroten-4'-one <=> Thiothece-474. 1'-Hydroxy-1',2'-dihydro-beta,psi-caroten-4'-one + S-Adenosyl-L-methionine <=> Thiothece-474 + S-Adenosyl-L-homocysteine (R12753, EC 2.1.1.210). Catalysed by demethylspheroidene O-methyltransferase: RZ517_13695.
* Siroheme <=> 12,18-Didecarboxysiroheme. Siroheme <=> 12,18-Didecarboxysiroheme + 2 CO2 (R12000, EC 4.1.1.111). Catalysed by siroheme decarboxylase: RZ517_09280, RZ517_09285, RZ517_09290, RZ517_13355.
* L-Ornithine <=> D-Ornithine (R00672, EC 5.1.1.12). Catalysed by ornithine racemase: RZ517_08725.
* L-Arogenate <=> L-Phenylalanine. L-Arogenate <=> L-Phenylalanine + H2O + CO2 (R00691, EC 4.2.1.51). Catalysed by prephenate dehydratase: RZ517_03860.
* L-Glutamate + L-Cysteine => gamma-L-Glutamyl-L-cysteine. ATP + L-Glutamate + L-Cysteine <=> ADP + Orthophosphate + gamma-L-Glutamyl-L-cysteine (R00894, EC 6.3.2.2). Catalysed by glutamate---cysteine ligase: RZ517_16315.
* trans,trans-Farnesyl diphosphate <=> di-trans,poly-cis-Undecaprenyl diphosphate. trans,trans-Farnesyl diphosphate + 8 Isopentenyl diphosphate <=> di-trans,poly-cis-Undecaprenyl diphosphate + 8 Diphosphate (R06447, EC 2.5.1.31). Catalysed by undecaprenyl diphosphate synthase: RZ517_09905.
* trans,trans-Farnesyl diphosphate <=> all-trans-Octaprenyl diphosphate. trans,trans-Farnesyl diphosphate + 5 Isopentenyl diphosphate <=> all-trans-Octaprenyl diphosphate + 5 Diphosphate (R09248, EC 2.5.1.90). Catalysed by octaprenyl-diphosphate synthase: RZ517_16755.
* Acyl-carrier protein + Malonyl-CoA <=> Malonyl-[acyl-carrier protein]. Malonyl-CoA + Acyl-carrier protein <=> CoA + Malonyl-[acyl-carrier protein] (R01626, EC 2.3.1.39). Catalysed by [acyl-carrier-protein] S-malonyltransferase: fabD (RZ517_04765).
* Acetyl-CoA <=> Malonyl-CoA. ATP + Acetyl-CoA + HCO3- <=> ADP + Orthophosphate + Malonyl-CoA (R00742, EC 6.4.1.2). Catalysed by acetyl-CoA carboxylase carboxyl transferase subunit alpha: RZ517_17735; acetyl-CoA carboxylase carboxyl transferase subunit beta: accD (RZ517_03435); acetyl-CoA carboxylase biotin carboxyl carrier protein: accB (RZ517_12885).
* Acetaldehyde <=> Acetate. Acetaldehyde + NAD+ + H2O <=> Acetate + NADH + H+ (R00710, EC 1.2.1.3). Catalysed by aldehyde dehydrogenase (NAD+): RZ517_03675.
* Acetate <=> Acetyl-CoA. ATP + Acetate + CoA <=> AMP + Diphosphate + Acetyl-CoA (R00235, EC 6.2.1.1). Catalysed by acetyl-CoA synthetase: acs (RZ517_07630), RZ517_12235.
* Propanoyl-CoA + Acetyl-CoA <=> 2-Methylacetoacetyl-CoA. Propanoyl-CoA + Acetyl-CoA <=> CoA + 2-Methylacetoacetyl-CoA (R00927, EC 2.3.1.16). Catalysed by acetyl-CoA acyltransferase: RZ517_11270.
* Malonyl-CoA <=> Dodecanoyl-[acyl-carrier protein]. Malonyl-CoA + Acetyl-CoA <=> Dodecanoyl-[acyl-carrier protein] (R11671). Catalysed by 3-oxoacyl-[acyl-carrier protein] reductase: RZ517_04195, fabG (RZ517_04770), RZ517_11985; enoyl-[acyl-carrier protein] reductase I: fabI (RZ517_11170), RZ517_13210; [acyl-carrier-protein] S-malonyltransferase: fabD.
* L-Aspartate <=> Oxaloacetate. L-Aspartate + 2-Oxoglutarate <=> Oxaloacetate + L-Glutamate (R00355, EC 2.6.1.1). Catalysed by aspartate aminotransferase: RZ517_12870.
* Oxaloacetate <=> Phosphoenolpyruvate. ATP + Oxaloacetate <=> ADP + Phosphoenolpyruvate + CO2 (R00341, EC 4.1.1.49). Catalysed by phosphoenolpyruvate carboxykinase (ATP): RZ517_16070.
* Pyruvate <=> Phosphoenolpyruvate. ATP + Pyruvate <=> ADP + Phosphoenolpyruvate (R00200, EC 2.7.1.40). Catalysed by pyruvate kinase: pyk (RZ517_03105).
* Pyruvate <=> Acetyl-CoA. Pyruvate + CoA + NAD+ <=> Acetyl-CoA + CO2 + NADH + H+ (R00209, EC 1.2.1.104). Catalysed by pyruvate dehydrogenase E1 component subunit alpha: pdhA (RZ517_08610); pyruvate dehydrogenase E1 component subunit beta: RZ517_08605; dihydrolipoyl dehydrogenase: lpdA; pyruvate dehydrogenase E2 component (dihydrolipoyllysine-residue acetyltransferase): RZ517_08595.
* Pyruvate <=> Acetyl-CoA. 2 Reduced ferredoxin + Acetyl-CoA + CO2 + 2 H+ <=> 2 Oxidized ferredoxin + Pyruvate + CoA (R01196, EC 1.2.7.1). Catalysed by pyruvate ferredoxin oxidoreductase alpha subunit: RZ517_07770; pyruvate ferredoxin oxidoreductase beta subunit: RZ517_07775; pyruvate ferredoxin oxidoreductase gamma subunit: RZ517_07765.
* Sinapyl alcohol <=> Syringyl lignin (R03919, EC 1.11.1.21). Catalysed by catalase-peroxidase: katG (RZ517_17855).
* Dopamine <=> 3,4-Dihydroxyphenylacetaldehyde. Dopamine + H2O + Oxygen <=> 3,4-Dihydroxyphenylacetaldehyde + Ammonia + Hydrogen peroxide (R04300, EC 1.4.3.4). Catalysed by monoamine oxidase: RZ517_02845.
* L-Tyrosine <=> 3-(4-Hydroxyphenyl)pyruvate. L-Tyrosine + 2-Oxoglutarate <=> 3-(4-Hydroxyphenyl)pyruvate + L-Glutamate (R00734, EC 2.6.1.1, 2.6.1.57, 2.6.1.9). Catalysed by aspartate aminotransferase: RZ517_12870; histidinol-phosphate aminotransferase: RZ517_01380, hisC, RZ517_06105; aromatic-amino-acid transaminase: RZ517_01625.
* Coniferyl alcohol <=> Guaiacyl lignin (R02596, EC 1.11.1.21). Catalysed by catalase-peroxidase: katG.
* 4-Coumaryl alcohol <=> p-Hydroxyphenyl lignin (R04007, EC 1.11.1.21). Catalysed by catalase-peroxidase: katG.
* Geranylgeranyl diphosphate <=> Phytyl diphosphate. Geranylgeranyl diphosphate + 3 H+ + 3 NADPH <=> Phytyl diphosphate + 3 NADP+ (R02063, EC 1.3.1.83). Catalysed by geranylgeranyl diphosphate/geranylgeranyl-bacteriochlorophyllide a reductase: RZ517_13525.
* all-trans-Neurosporene <=> Chloroxanthin. all-trans-Neurosporene + H2O <=> Chloroxanthin (R07532, EC 4.2.1.131). Catalysed by carotenoid 1,2-hydratase: RZ517_13710.
* Chloroxanthin <=> 3,4-Dihydrospheroidene. Chloroxanthin + S-Adenosyl-L-methionine <=> 3,4-Dihydrospheroidene + S-Adenosyl-L-homocysteine (R07533, EC 2.1.1.210). Catalysed by demethylspheroidene O-methyltransferase: RZ517_13695.
* Chloroxanthin <=> Demethylspheroidene (R07534, EC 1.3.99.27). Catalysed by 1-hydroxycarotenoid 3,4-desaturase: crtD.
* Demethylspheroidene <=> Spheroidene. Demethylspheroidene + S-Adenosyl-L-methionine <=> Spheroidene + S-Adenosyl-L-homocysteine (R07535, EC 2.1.1.210). Catalysed by demethylspheroidene O-methyltransferase: RZ517_13695.
* Spheroidene <=> Hydroxyspheroidene. Spheroidene + H2O <=> Hydroxyspheroidene (R07536, EC 4.2.1.131). Catalysed by carotenoid 1,2-hydratase: RZ517_13710.
* Hydroxyspheroidene <=> Hydroxyspheroidenone. Hydroxyspheroidene + 2 Oxygen + 4 Reduced ferredoxin + 4 H+ <=> Hydroxyspheroidenone + 3 H2O + 4 Oxidized ferredoxin (R07538, EC 1.14.15.9). Catalysed by spheroidene monooxygenase: RZ517_13730.
* Spheroidene <=> Spheroidenone. Spheroidene + 2 Oxygen + 4 Reduced ferredoxin + 4 H+ <=> Spheroidenone + 3 H2O + 4 Oxidized ferredoxin (R07537, EC 1.14.15.9). Catalysed by spheroidene monooxygenase: RZ517_13730.
* Spheroidenone <=> Hydroxyspheroidenone. Spheroidenone + H2O <=> Hydroxyspheroidenone (R07539, EC 4.2.1.131). Catalysed by carotenoid 1,2-hydratase: RZ517_13710.
* Dimethylallyl diphosphate <=> tRNA containing 6-isopentenyladenosine. Dimethylallyl diphosphate + tRNA adenine <=> Diphosphate + tRNA containing 6-isopentenyladenosine (R01122, EC 2.5.1.75). Catalysed by tRNA dimethylallyltransferase: miaA (RZ517_09890).
* Dimethylallyl diphosphate <=> 1-Hydroxy-2-methyl-2-butenyl 4-diphosphate. Dimethylallyl diphosphate + 2 Oxidized ferredoxin + H2O <=> 1-Hydroxy-2-methyl-2-butenyl 4-diphosphate + 2 Reduced ferredoxin + 2 H+ (R08210, EC 1.17.7.4). Catalysed by 4-hydroxy-3-methylbut-2-en-1-yl diphosphate reductase: ispH.
* Menaquinone <=> Menaquinol. Menaquinone + H+ + NADH <=> Menaquinol + NAD+ (R02964, EC 1.6.5.2). Catalysed by NAD(P)H dehydrogenase (quinone): RZ517_03975, RZ517_15205.
* Phylloquinol <=> Phylloquinone. Phylloquinone + NADH + H+ <=> Phylloquinol + NAD+ (R03816, EC 1.6.5.2). Catalysed by NAD(P)H dehydrogenase (quinone): RZ517_03975, RZ517_15205.
* 2-Oxoglutarate <=> Succinyl-CoA. 2-Oxoglutarate + CoA + NAD+ <=> Succinyl-CoA + CO2 + NADH + H+ (R08549, EC 1.2.1.105). Catalysed by 2-oxoglutarate dehydrogenase E1 component: RZ517_01875; dihydrolipoyl dehydrogenase: lpdA; 2-oxoglutarate dehydrogenase E2 component (dihydrolipoamide succinyltransferase): odhB (RZ517_01880).
* L-Glutamate <=> 2-Oxoglutarate. 2 L-Glutamate + NADP+ <=> L-Glutamine + 2-Oxoglutarate + NADPH + H+ (R00114, EC 1.4.1.13). Catalysed by glutamate synthase (NADPH) large chain: gltB (RZ517_00480); glutamate synthase (NADPH) small chain: RZ517_00490.
* L-Glutamate <=> L-Glutamyl 5-phosphate. ATP + L-Glutamate <=> ADP + L-Glutamyl 5-phosphate (R00239, EC 2.7.2.11). Catalysed by glutamate 5-kinase: proB (RZ517_09755).
* L-Glutamate <=> N-Acetyl-L-glutamate. Acetyl-CoA + L-Glutamate <=> CoA + N-Acetyl-L-glutamate (R00259, EC 2.3.1.1). Catalysed by glutamate N-acetyltransferase / amino-acid N-acetyltransferase: argJ (RZ517_00630).
* N-Acetyl-L-glutamate <=> N-Acetyl-L-glutamate 5-phosphate. ATP + N-Acetyl-L-glutamate <=> ADP + N-Acetyl-L-glutamate 5-phosphate (R02649, EC 2.7.2.8). Catalysed by acetylglutamate kinase: argB (RZ517_01985).
* Uroporphyrinogen I <=> Coproporphyrinogen I. Uroporphyrinogen I <=> Coproporphyrinogen I + 4 CO2 (R04972, EC 4.1.1.37). Catalysed by uroporphyrinogen decarboxylase: hemE.
* Protoporphyrin <=> Magnesium protoporphyrin. ATP + Protoporphyrin + Magnesium cation + H2O <=> ADP + Orthophosphate + Magnesium protoporphyrin + 2 H+ (R03877, EC 6.6.1.1). Catalysed by magnesium chelatase subunit H: RZ517_13565; magnesium chelatase subunit D: RZ517_13740; magnesium chelatase subunit I: bchI (RZ517_13735).
* Magnesium protoporphyrin <=> Magnesium protoporphyrin monomethyl ester. S-Adenosyl-L-methionine + Magnesium protoporphyrin <=> S-Adenosyl-L-homocysteine + Magnesium protoporphyrin monomethyl ester (R04237, EC 2.1.1.11). Catalysed by magnesium-protoporphyrin O-methyltransferase: bchM (RZ517_13575).
* Magnesium protoporphyrin monomethyl ester <=> 13(1)-Hydroxy-magnesium-protoporphyrin IX 13-monomethyl ester. Magnesium protoporphyrin monomethyl ester + NADPH + H+ + Oxygen <=> 13(1)-Hydroxy-magnesium-protoporphyrin IX 13-monomethyl ester + NADP+ + H2O (R06265, EC 1.14.13.81). Catalysed by magnesium-protoporphyrin IX monomethyl ester (oxidative) cyclase: acsF (RZ517_13605).
* 13(1)-Hydroxy-magnesium-protoporphyrin IX 13-monomethyl ester <=> 13(1)-Oxo-magnesium-protoporphyrin IX 13-monomethyl ester. 13(1)-Hydroxy-magnesium-protoporphyrin IX 13-monomethyl ester + NADPH + H+ + Oxygen <=> 13(1)-Oxo-magnesium-protoporphyrin IX 13-monomethyl ester + NADP+ + 2 H2O (R06266, EC 1.14.13.81). Catalysed by magnesium-protoporphyrin IX monomethyl ester (oxidative) cyclase: acsF.
* 13(1)-Oxo-magnesium-protoporphyrin IX 13-monomethyl ester <=> Divinylprotochlorophyllide. 13(1)-Oxo-magnesium-protoporphyrin IX 13-monomethyl ester + NADPH + H+ + Oxygen <=> Divinylprotochlorophyllide + NADP+ + 2 H2O (R06267, EC 1.14.13.81). Catalysed by magnesium-protoporphyrin IX monomethyl ester (oxidative) cyclase: acsF.
* 13(1)-Oxo-magnesium-protoporphyrin IX 13-monomethyl ester <=> Divinylprotochlorophyllide. 13(1)-Oxo-magnesium-protoporphyrin IX 13-monomethyl ester + S-Adenosyl-L-methionine <=> Divinylprotochlorophyllide + 5'-Deoxyadenosine + L-Methionine (R06270, EC 1.21.98.3). Catalysed by anaerobic magnesium-protoporphyrin IX monomethyl ester cyclase: bchE (RZ517_09865).
* 13(1)-Hydroxy-magnesium-protoporphyrin IX 13-monomethyl ester <=> 13(1)-Oxo-magnesium-protoporphyrin IX 13-monomethyl ester. 13(1)-Hydroxy-magnesium-protoporphyrin IX 13-monomethyl ester + S-Adenosyl-L-methionine <=> 13(1)-Oxo-magnesium-protoporphyrin IX 13-monomethyl ester + 5'-Deoxyadenosine + L-Methionine (R06269, EC 1.21.98.3). Catalysed by anaerobic magnesium-protoporphyrin IX monomethyl ester cyclase: bchE.
* Magnesium protoporphyrin monomethyl ester <=> 13(1)-Hydroxy-magnesium-protoporphyrin IX 13-monomethyl ester. Magnesium protoporphyrin monomethyl ester + S-Adenosyl-L-methionine + H2O <=> 13(1)-Hydroxy-magnesium-protoporphyrin IX 13-monomethyl ester + 5'-Deoxyadenosine + L-Methionine (R06268, EC 1.21.98.3). Catalysed by anaerobic magnesium-protoporphyrin IX monomethyl ester cyclase: bchE.
* Heme <=> Heme O. Heme + H2O + trans,trans-Farnesyl diphosphate <=> Heme O + Diphosphate (R07411, EC 2.5.1.141). Catalysed by heme o synthase: cyoE (RZ517_14480).
* Heme O <=> Heme A. Heme O + H2O + 2 Acceptor <=> Heme A + 2 Reduced acceptor (R07412, EC 1.17.99.9). Catalysed by heme a synthase: ctaA (RZ517_09795).
* 3-Phospho-D-glycerate <=> 3-Phospho-D-glyceroyl phosphate. ATP + 3-Phospho-D-glycerate <=> ADP + 3-Phospho-D-glyceroyl phosphate (R01512, EC 2.7.2.3). Catalysed by phosphoglycerate kinase: RZ517_12705.
* 3-Phospho-D-glycerate <=> 3-Phosphonooxypyruvate. 3-Phospho-D-glycerate + NAD+ <=> 3-Phosphonooxypyruvate + NADH + H+ (R01513, EC 1.1.1.95). Catalysed by D-3-phosphoglycerate dehydrogenase / 2-oxoglutarate reductase: serA (RZ517_00255).
* L-Serine <=> Pyruvate. L-Serine <=> Pyruvate + Ammonia (R00220, EC 4.3.1.17, 4.3.1.19). Catalysed by L-serine dehydratase: RZ517_01505; threonine dehydratase: RZ517_13245, RZ517_16880.
* L-Serine <=> O-Phospho-L-serine. O-Phospho-L-serine + H2O <=> L-Serine + Orthophosphate (R00582, EC 3.1.3.3). Catalysed by phosphoserine phosphatase: serB (RZ517_00265).
* O-Phospho-L-serine <=> 3-Phosphonooxypyruvate. O-Phospho-L-serine + 2-Oxoglutarate <=> 3-Phosphonooxypyruvate + L-Glutamate (R04173, EC 2.6.1.52). Catalysed by phosphoserine aminotransferase: RZ517_00260.
* L-Cystathionine <=> L-Homocysteine. L-Cystathionine + H2O <=> L-Homocysteine + Ammonia + Pyruvate (R01286, EC 4.4.1.13). Catalysed by cysteine-S-conjugate beta-lyase: RZ517_04645.
* L-Homocysteine <=> L-Methionine. 5-Methyltetrahydrofolate + L-Homocysteine <=> Tetrahydrofolate + L-Methionine (R00946, EC 2.1.1.13). Catalysed by 5-methyltetrahydrofolate--homocysteine methyltransferase: bmt (RZ517_09475), RZ517_09650.
* 2-(2'-Methylthio)ethylmalic acid <=> 3-(2'-Methylthio)ethylmalic acid (R08620, EC 4.2.1.170). Catalysed by 3-isopropylmalate/(R)-2-methylmalate dehydratase large subunit: leuC.
* 2-Oxo-5-methylthiopentanoic acid <=> Homomethionine. 2-Oxo-5-methylthiopentanoic acid + L-Amino acid <=> Homomethionine + 2-Oxo acid (R08622, EC 2.6.1.-). Catalysed by branched-chain amino acid aminotransferase: RZ517_00350, RZ517_00775, RZ517_17145.
* D-Glycerate <=> 2-Phospho-D-glycerate. D-Glycerate + ATP <=> 2-Phospho-D-glycerate + ADP (R08572, EC 2.7.1.165). Catalysed by glycerate 2-kinase: RZ517_02055.
* 2-Phospho-D-glycerate <=> Phosphoenolpyruvate. 2-Phospho-D-glycerate <=> Phosphoenolpyruvate + H2O (R00658, EC 4.2.1.11). Catalysed by enolase 1/2/3: eno (RZ517_10820).
* 2-Phospho-D-glycerate <=> 3-Phospho-D-glycerate (R01518, EC 5.4.2.12). Catalysed by 2,3-bisphosphoglycerate-independent phosphoglycerate mutase: gpmI (RZ517_17385).
* Ammonia <=> L-Glutamine. L-Glutamine + H2O <=> L-Glutamate + Ammonia (R00256, EC 3.5.1.2, 6.3.5.5). Catalysed by carbamoyl-phosphate synthase large subunit: carB; carbamoyl-phosphate synthase small subunit: carA; phosphoribosylformylglycinamidine synthase subunit PurQ / glutaminase: purQ (RZ517_09500).
* L-Proline <=> (S)-1-Pyrroline-5-carboxylate. L-Proline + NAD+ <=> (S)-1-Pyrroline-5-carboxylate + NADH + H+ (R01248, EC 1.5.1.2). Catalysed by pyrroline-5-carboxylate reductase: proC (RZ517_04910), RZ517_06775.
* L-Proline <=> (S)-1-Pyrroline-5-carboxylate. L-Proline + NADP+ <=> (S)-1-Pyrroline-5-carboxylate + NADPH + H+ (R01251, EC 1.5.1.2). Catalysed by pyrroline-5-carboxylate reductase: proC, RZ517_06775.
* L-Proline <=> (S)-1-Pyrroline-5-carboxylate. L-Proline + Quinone <=> (S)-1-Pyrroline-5-carboxylate + Hydroquinone (R01253, EC 1.5.5.2). Catalysed by RHH-type transcriptional regulator, proline utilization regulon repressor / proline dehydrogenase / delta 1-pyrroline-5-carboxylate dehydrogenase: putA (RZ517_06170).
* ATP + Glycerol <=> ADP + sn-Glycerol 3-phosphate (R00847, EC 2.7.1.30). Catalysed by glycerol kinase: glpK (RZ517_13850).
* Links D-Glyceraldehyde and D-Glycerate. D-Glyceraldehyde + NAD+ + H2O <=> D-Glycerate + NADH + H+ (R01752, EC 1.2.1.3). Catalysed by aldehyde dehydrogenase (NAD+): RZ517_03675.
* Phosphatidate <=> CDP-diacylglycerol. CTP + Phosphatidate <=> Diphosphate + CDP-diacylglycerol (R01799, EC 2.7.7.41). Catalysed by phosphatidate cytidylyltransferase: RZ517_04700, RZ517_09910.

The pathway described above: Biosynthesis of secondary metabolites - Roseovarius phycicola
KEGG pathway rphc01110
